One subsystem of Path2Models BMID000000141543, a genome-scale metabolic model of Pelodictyon luteolum (strain DSM 273): 19 reactions and 35 genes.
The model assigns no subsystems; reactions are grouped by the KEGG pathway of their KEGG reaction, so a group may be only a fragment of its pathway. Arrows are two-way because the pipeline did not curate directions.

1. D-fructose-1,6-bisphosphate D-glyceraldehyde-3-phosphate-lyase (glycerone-phosphate-forming), EC 4.1.2.13
   D-fructofuranose 1,6-bisphosphate(4-) ⇌ D-glyceraldehyde 3-phosphate + glycerone phosphate  (intracellular)
   Genes: Plut_0519 or Plut_1021 or MetaCyc_GHDM_422_MONOMER or MetaCyc_GHDM_528_MONOMER or MetaCyc_GHDM_1028_MONOMER

2. ATP:D-fructose-6-phosphate 1-phosphotransferase, EC 2.7.1.11
   H(+) + D-fructofuranose 1,6-bisphosphate(4-) + ADP ⇌ ATP + beta-D-fructofuranose 6-phosphate(2-)  (intracellular)
   Genes: Plut_1600 or Plut_2022 or Plut_0461 or MetaCyc_GHDM_1605_MONOMER or MetaCyc_GHDM_2025_MONOMER

3. D-Fructose-1,6-bisphosphate 1-phosphohydrolase, EC 3.1.3.11
   H2O + D-fructofuranose 1,6-bisphosphate(4-) ⇌ beta-D-fructofuranose 6-phosphate(2-) + phosphate  (intracellular)
   Genes: Plut_0461 or Plut_1600 or Plut_2022 or MetaCyc_GHDM_473_MONOMER

4. (S)-malate:NAD+ oxidoreductase, EC 1.1.1.299, 1.1.1.37, 1.1.1.38
   H(+) + NADH(2-) + oxaloacetate ⇌ NAD(+) + (S)-malate  (intracellular)
   Genes: Plut_1510 or MetaCyc_GHDM_1518_MONOMER

5. 3-Phospho-D-glycerate:NAD+ 2-oxidoreductase, EC 1.1.1.95
   H(+) + NADH(2-) + 3-phospho-hydroxypyruvate ⇌ 3-phospho-D-glycerate + NAD(+)  (intracellular)

6. 2-Phospho-D-glycerate 2,3-phosphomutase, EC 5.4.2.1, 5.4.2.4
   3-phospho-D-glycerate ⇌ 2-phospho-D-glycerate  (intracellular)
   Genes: Plut_0501 or MetaCyc_GHDM_513_MONOMER

7. 2-phospho-D-glycerate hydro-lyase (phosphoenolpyruvate-forming), EC 4.2.1.11
   H2O + phosphoenolpyruvate ⇌ 2-phospho-D-glycerate  (intracellular)
   Genes: Plut_1972 or MetaCyc_GHDM_1974_MONOMER

8. O-phospho-L-serine phosphohydrolase, EC 3.1.3.2, 3.1.3.26, 3.1.3.3, 3.1.3.8
   H2O + O-phospho-L-serine ⇌ L-serine + phosphate  (intracellular)
   Genes: Plut_1948 or MetaCyc_GHDM_1946_MONOMER

9. 5,10-Methylenetetrahydrofolate:glycine hydroxymethyltransferase, EC 2.1.2.1
   (6R)-5,10-methylenetetrahydrofolate + H2O + glycine ⇌ L-serine + (6S)-5,6,7,8-tetrahydrofolate  (intracellular)
   Genes: Plut_1590 or Plut_0396 or MetaCyc_GHDM_1595_MONOMER

10. 5,10-methylenetetrahydromethanopterin:glycine hydroxymethyltransferase, EC 2.1.2.-, 2.1.2.1
   H2O + glycine + 5,10-methylenetetrahydromethanopterin(3-) ⇌ L-serine + 5,6,7,8-tetrahydromethanopterin(3-)  (intracellular)
   Genes: Plut_1590

11. L-Serine:glyoxylate aminotransferase, EC 2.6.1.45
   L-serine + glyoxylate ⇌ glycine + 3-hydroxypyruvate  (intracellular)
   Genes: Plut_1590 or MetaCyc_GHDM_166_MONOMER

12. ATP:acetate phosphotransferase, EC 2.7.2.1, 2.7.2.15
   acetyl phosphate(2-) + ADP ⇌ acetate + ATP  (intracellular)
   Genes: Plut_1523 or MetaCyc_GHDM_1531_MONOMER

13. Acetate:CoA ligase (AMP-forming), EC 6.2.1.1
   diphosphate(3-) + AMP + acetyl-CoA(4-) ⇌ CoA + acetate + ATP  (intracellular)
   Genes: Plut_1637 or MetaCyc_GHDM_1642_MONOMER

14. phosphate:oxaloacetate carboxy-lyase (adding phosphate;phosphoenolpyruvate-forming), EC 4.1.1.31
   H(+) + oxaloacetate + phosphate ⇌ CO(2) + H2O + phosphoenolpyruvate  (intracellular)
   Genes: Plut_1629 or Plut_0023

15. pyruvate:ferredoxin 2-oxidoreductase (CoA-acetylating), EC 1.2.7.-, 1.2.7.1
   H(+) + CO(2) + reduced ferredoxin + acetyl-CoA(4-) ⇌ CoA + oxidized ferredoxin + pyruvate  (intracellular)
   Genes: Plut_1617 or Plut_0784

16. ATP:pyruvate,water phosphotransferase, EC 2.7.9.2
   H2O + pyruvate + ATP ⇌ 2 H(+) + AMP + phosphoenolpyruvate + phosphate  (intracellular)
   Genes: MetaCyc_GHDM_1666_MONOMER

17. Coenzyme B:coenzyme M:methanophenazine oxidoreductase, EC 1.8.98.1
   methanophenazine + coenzyme M + Coenzyme B ⇌ CoM-S-S-CoB(4-) + dihydromethanophenazine  (intracellular)
   Genes: Plut_1108 or Plut_1109

18. 3-Phosphoserine:2-oxoglutarate aminotransferase, EC 2.6.1.52
   2-oxoglutarate + O-phospho-L-serine ⇌ 3-phospho-hydroxypyruvate + L-glutamate  (intracellular)

19. acetyl-CoA:phosphate acetyltransferase, EC 2.3.1.8
   CoA + acetyl phosphate(2-) ⇌ acetyl-CoA(4-) + phosphate  (intracellular)
   Genes: MetaCyc_GHDM_1081_MONOMER

Subsystem: Methane metabolism